A KEGG organism pathway
Organism: Burkholderia mallei 23344 (Prokaryotes > Bacteria > Betaproteobacteria > Burkholderia)
Projected from a reference pathway through KEGG orthologs, so not all of it need apply to this organism.

[Reaction sequence 1]
(1) UDP => dUDP. dUDP + Thioredoxin disulfide + H2O <=> Thioredoxin + UDP (R02018, EC 1.17.4.1). Catalysed by ribonucleoside-diphosphate reductase alpha chain: DM55_3777, DM55_703; ribonucleoside-diphosphate reductase beta chain: DM55_702.
(2) dUDP <=> dUTP. ATP + dUDP <=> ADP + dUTP (R02331, EC 2.7.4.6). Catalysed by nucleoside-diphosphate kinase: DM55_3194.
(3) dUTP => dUMP. dUTP + H2O <=> dUMP + Diphosphate (R02100, EC 3.6.1.23). Catalysed by dUTP diphosphatase: dut (DM55_372).
(4) dUMP => dTMP. dUMP + 5,10-Methylenetetrahydrofolate <=> Dihydrofolate + dTMP (R02101, EC 2.1.1.45). Catalysed by thymidylate synthase: thyA (DM55_1881).
(5) dTMP => dTDP. ATP + dTMP <=> ADP + dTDP (R02094, EC 2.7.4.9). Catalysed by dTMP kinase: tmk (DM55_63).
(6) dTDP <=> dTTP. ATP + dTDP <=> ADP + dTTP (R02093, EC 2.7.4.6). Catalysed by nucleoside-diphosphate kinase: DM55_3194.

[Reaction sequence 2]
(1) UMP <=> UDP. ATP + UMP <=> ADP + UDP (R00158, EC 2.7.4.22). Catalysed by uridylate kinase: pyrH (DM55_203).
(2) UDP <=> UTP. ATP + UDP <=> ADP + UTP (R00156, EC 2.7.4.6). Catalysed by nucleoside-diphosphate kinase: DM55_3194.
(3) UTP => CTP. ATP + UTP + Ammonia <=> ADP + Orthophosphate + CTP (R00571, EC 6.3.4.2). Catalysed by CTP synthase: pyrG (DM55_329). Alternatively: ATP + UTP + L-Glutamine + H2O <=> ADP + Orthophosphate + CTP + L-Glutamate (R00573, EC 6.3.4.2). Catalysed by CTP synthase: pyrG.
(4) CTP <=> CDP. ATP + CDP <=> ADP + CTP (R00570, EC 2.7.4.6). Catalysed by nucleoside-diphosphate kinase: DM55_3194.

[Reaction sequence 3]
(1) ADP => dADP. dADP + Thioredoxin disulfide + H2O <=> Thioredoxin + ADP (R02017, EC 1.17.4.1). Catalysed by ribonucleoside-diphosphate reductase alpha chain: DM55_3777, DM55_703; ribonucleoside-diphosphate reductase beta chain: DM55_702.
(2) dADP => dATP. ATP + dADP <=> ADP + dATP (R01137, EC 2.7.4.6). Catalysed by nucleoside-diphosphate kinase: DM55_3194.
(3) New starting compound: GDP => dGDP. dGDP + Thioredoxin disulfide + H2O <=> GDP + Thioredoxin (R02019, EC 1.17.4.1). Catalysed by ribonucleoside-diphosphate reductase alpha chain: DM55_3777, DM55_703; ribonucleoside-diphosphate reductase beta chain: DM55_702.
(4) dGDP => dGTP. ATP + dGDP <=> ADP + dGTP (R01857, EC 2.7.4.6). Catalysed by nucleoside-diphosphate kinase: DM55_3194.
(5) New starting compound: CDP => dCDP. dCDP + Thioredoxin disulfide + H2O <=> Thioredoxin + CDP (R02024, EC 1.17.4.1). Catalysed by ribonucleoside-diphosphate reductase alpha chain: DM55_3777, DM55_703; ribonucleoside-diphosphate reductase beta chain: DM55_702.
(6) dCDP <=> dCTP. ATP + dCDP <=> ADP + dCTP (R02326, EC 2.7.4.6). Catalysed by nucleoside-diphosphate kinase: DM55_3194.
(7) New starting compound: UDP => dUDP. Reaction R02018 (DM55_3777, DM55_703, DM55_702), as in step 1 of reaction sequence 1.
(8) dUDP <=> dUTP. Reaction R02331 (DM55_3194), as in step 2 of reaction sequence 1.

[Reaction sequence 4]
(1) L-Glutamine => Carbamoyl phosphate. 2 ATP + L-Glutamine + HCO3- + H2O <=> 2 ADP + Orthophosphate + L-Glutamate + Carbamoyl phosphate (R00575, EC 6.3.5.5). Catalysed by carbamoyl-phosphate synthase large subunit: carB (DM55_2745); carbamoyl-phosphate synthase small subunit: carA (DM55_2743).
(2) Carbamoyl phosphate => N-Carbamoyl-L-aspartate. Carbamoyl phosphate + L-Aspartate <=> Orthophosphate + N-Carbamoyl-L-aspartate (R01397, EC 2.1.3.2). Catalysed by aspartate carbamoyltransferase catalytic subunit: pyrB (DM55_2449).
(3) N-Carbamoyl-L-aspartate <=> (S)-Dihydroorotate. (S)-Dihydroorotate + H2O <=> N-Carbamoyl-L-aspartate (R01993, EC 3.5.2.3). Catalysed by dihydroorotase: pyrC (DM55_2450), pyrC (DM55_622).
(4) (S)-Dihydroorotate <=> Orotate. (S)-Dihydroorotate + Quinone <=> Orotate + Hydroquinone (R01868, EC 1.3.5.2). Catalysed by dihydroorotate dehydrogenase: pyrD (DM55_2904).
(5) Orotate + 5-Phospho-alpha-D-ribose 1-diphosphate <=> Orotidine 5'-phosphate. Orotidine 5'-phosphate + Diphosphate <=> Orotate + 5-Phospho-alpha-D-ribose 1-diphosphate (R01870, EC 2.4.2.10). Catalysed by orotate phosphoribosyltransferase: pyrE (DM55_1342).
(6) Orotidine 5'-phosphate => UMP. Orotidine 5'-phosphate <=> UMP + CO2 (R00965, EC 4.1.1.23). Catalysed by orotidine-5'-phosphate decarboxylase: pyrF (DM55_673).

[Further reactions]
  3-Ureidopropionate => beta-Alanine. 3-Ureidopropionate + H2O <=> beta-Alanine + CO2 + Ammonia (R00905, EC 3.5.1.6). Catalysed by beta-ureidopropionase / N-carbamoyl-L-amino-acid hydrolase: DM55_2260.
  (R)-3-Ureidoisobutyrate => (R)-3-Amino-2-methylpropanoate. (R)-3-Ureidoisobutyrate + H2O <=> (R)-3-Amino-2-methylpropanoate + CO2 + Ammonia (R04666, EC 3.5.1.6). Catalysed by beta-ureidopropionase / N-carbamoyl-L-amino-acid hydrolase: DM55_2260.
  3-Oxopropanoate => 3-Hydroxypropanoate. 3-Hydroxypropanoate + NADP+ <=> 3-Oxopropanoate + NADPH + H+ (R09289, EC 1.1.1.-). Catalysed by 3-hydroxypropanoate dehydrogenase: DM55_4180; 3-hydroxy acid dehydrogenase / malonic semialdehyde reductase: ydfG (DM55_2379).
  Uracil => UMP. UMP + Diphosphate <=> Uracil + 5-Phospho-alpha-D-ribose 1-diphosphate (R00966, EC 2.4.2.9). Catalysed by uracil phosphoribosyltransferase: upp (DM55_2554); pyrimidine operon attenuation protein / uracil phosphoribosyltransferase: DM55_2448.
  UMP => Uridine. UMP + H2O <=> Uridine + Orthophosphate (R00963, EC 3.1.3.5). Catalysed by 5'/3'-nucleotidase: surE (DM55_3202).
  dUMP => dUDP. ATP + dUMP <=> ADP + dUDP (R02098, EC 2.7.4.9). Catalysed by dTMP kinase: tmk.
  dUMP => Deoxyuridine. dUMP + H2O <=> Deoxyuridine + Orthophosphate (R02102, EC 3.1.3.5). Catalysed by 5'/3'-nucleotidase: surE.
  Deoxyuridine <=> Uracil. Deoxyuridine + Orthophosphate <=> Uracil + 2-Deoxy-D-ribose 1-phosphate (R02484, EC 2.4.2.4). Catalysed by thymidine phosphorylase: deoA (DM55_3595).
  dTMP => Thymidine. dTMP + H2O <=> Thymidine + Orthophosphate (R01569, EC 3.1.3.5). Catalysed by 5'/3'-nucleotidase: surE.
  Thymidine <=> Thymine + 2-Deoxy-D-ribose 1-phosphate. Thymidine + Orthophosphate <=> Thymine + 2-Deoxy-D-ribose 1-phosphate (R01570, EC 2.4.2.4). Catalysed by thymidine phosphorylase: deoA.
  dTTP => dTMP. dTTP + H2O <=> dTMP + Diphosphate (R11323, EC 3.6.1.-). Catalysed by nucleoside triphosphate pyrophosphatase: maf (DM55_2547).
  UTP => UMP. UTP + H2O <=> UMP + Diphosphate (R00662, EC 3.6.1.-). Catalysed by nucleoside triphosphate pyrophosphatase: maf.
  UTP => dUTP. UTP + Formate <=> dUTP + CO2 + H2O (R11635, EC 1.1.98.6). Catalysed by ribonucleoside-triphosphate reductase (formate): nrdD (DM55_2000).
  CTP => CMP. CTP + H2O <=> CMP + Diphosphate (R00515, EC 3.6.1.-). Catalysed by nucleoside triphosphate pyrophosphatase: maf.
  Cytosine => Uracil. Cytosine + H2O <=> Uracil + Ammonia (R00974, EC 3.5.4.1). Catalysed by cytosine/creatinine deaminase: DM55_4822.
  CMP => Cytidine. CMP + H2O <=> Cytidine + Orthophosphate (R00511, EC 3.1.3.5). Catalysed by 5'/3'-nucleotidase: surE.
  CMP <=> CDP. ATP + CMP <=> ADP + CDP (R00512, EC 2.7.4.25). Catalysed by CMP/dCMP kinase: cmk (DM55_1831).
  dCMP => Deoxycytidine. dCMP + H2O <=> Deoxycytidine + Orthophosphate (R01664, EC 3.1.3.5). Catalysed by 5'/3'-nucleotidase: surE.
  dCMP <=> dCDP. ATP + dCMP <=> ADP + dCDP (R01665, EC 2.7.4.25). Catalysed by CMP/dCMP kinase: cmk.
  2'-Deoxy-5-hydroxymethylcytidine-5'-diphosphate => 2'-Deoxy-5-hydroxymethylcytidine-5'-triphosphate. 2'-Deoxy-5-hydroxymethylcytidine-5'-diphosphate + ATP <=> 2'-Deoxy-5-hydroxymethylcytidine-5'-triphosphate + ADP (R00139, EC 2.7.4.6). Catalysed by nucleoside-diphosphate kinase: DM55_3194.
  Deoxycytidine => Deoxyuridine. Deoxycytidine + H2O <=> Deoxyuridine + Ammonia (R02485, EC 3.5.4.5). Catalysed by cytidine deaminase: cdd (DM55_3594).
  dCTP => dUTP. dCTP + H2O <=> dUTP + Ammonia (R02325, EC 3.5.4.13). Catalysed by dCTP deaminase: dcd (DM55_2072).
  Cytidine => Uridine. Cytidine + H2O <=> Uridine + Ammonia (R01878, EC 3.5.4.5). Catalysed by cytidine deaminase: cdd.
  CTP => dCTP. CTP + Formate <=> dCTP + CO2 + H2O (R11636, EC 1.1.98.6). Catalysed by ribonucleoside-triphosphate reductase (formate): nrdD.
  5-Methylcytosine => Thymine. 5-Methylcytosine + H2O <=> Thymine + Ammonia (R01411, EC 3.5.4.1). Catalysed by cytosine/creatinine deaminase: DM55_4822.
  2',3'-Cyclic UMP => 3'-UMP. 2',3'-Cyclic UMP + H2O <=> 3'-UMP (R03538, EC 3.1.4.16). Catalysed by 2',3'-cyclic-nucleotide 2'-phosphodiesterase / 3'-nucleotidase: cpdB (DM55_773).
  3'-UMP => Uridine. 3'-UMP + H2O <=> Uridine + Orthophosphate (R01877, EC 3.1.3.6). Catalysed by 2',3'-cyclic-nucleotide 2'-phosphodiesterase / 3'-nucleotidase: cpdB; 5'/3'-nucleotidase: surE.
  2',3'-Cyclic CMP => 3'-CMP. 2',3'-Cyclic CMP + H2O <=> 3'-CMP (R03929, EC 3.1.4.16). Catalysed by 2',3'-cyclic-nucleotide 2'-phosphodiesterase / 3'-nucleotidase: cpdB.
  3'-CMP => Cytidine. 3'-CMP + H2O <=> Cytidine + Orthophosphate (R02370, EC 3.1.3.6). Catalysed by 2',3'-cyclic-nucleotide 2'-phosphodiesterase / 3'-nucleotidase: cpdB; 5'/3'-nucleotidase: surE.

The pathway described above: Pyrimidine metabolism - Burkholderia mallei 23344
KEGG pathway bmal00240
Class: Metabolism > Nucleotide metabolism

[Modules complete in this genome]
  Pyrimidine ribonucleotide biosynthesis, UMP => UDP/UTP,CDP/CTP (M00052)
  Deoxyribonucleotide biosynthesis, ADP/GDP/CDP/UDP => dATP/dGTP/dCTP/dUTP (M00053)
  Pyrimidine deoxyribonucleotide biosynthesis, UDP => dTTP (M00938)
